A KEGG organism pathway
Organism: Sphingobium fuliginis ATCC 27551 (Prokaryotes > Bacteria > Alphaproteobacteria > Sphingobium)
Genes are placed on KEGG's reference pathway by orthology. The organism may not use every step.
Only part of this genome's gene assignments is listed here.

Reactions
- D-Galactose <=> alpha-D-Galactose (R10619, EC 5.1.3.3). Catalysed by aldose 1-epimerase: FIL70_11330.
- UDP-alpha-D-galactose <=> UDP-alpha-D-galactofuranose (R00505, EC 5.4.99.9). Catalysed by UDP-galactopyranose mutase: glf (FIL70_19790).
- alpha-D-Glucose <=> alpha-D-Glucose 6-phosphate. ATP + alpha-D-Glucose <=> ADP + alpha-D-Glucose 6-phosphate (R01786, EC 2.7.1.2). Catalysed by glucokinase: glk (FIL70_09205).
- D-Glucose 1-phosphate <=> UDP-glucose. UTP + D-Glucose 1-phosphate <=> Diphosphate + UDP-glucose (R00289, EC 2.7.7.9). Catalysed by UTP--glucose-1-phosphate uridylyltransferase: FIL70_16820.

The pathway described above: Galactose metabolism - Sphingobium fuliginis ATCC 27551
KEGG pathway sufl00052
Class: Metabolism > Carbohydrate metabolism

Modules complete in this genome
- UDP-Galf biosynthesis, UDP-Glc => UDP-Galf (M01004)
